Purine synthesis in Helicobacter pylori GAM210Bi
Subsystem of AGORA2 Helicobacter pylori GAM210Bi, a genome-scale metabolic model of Helicobacter pylori GAM210Bi, version 2.01. It holds 4 reactions and 4 genes.
Reactions are grouped by the subsystem they have in other AGORA2 strains.

- N6-(1,2-Dicarboxyethyl)-AMP ⇌ AMP + Fumarate in the cytoplasm. adenylsuccinate lyase (EC 4.3.2.2), encoded by WP_001941106.1 or HMPREF1404_RS09080 or WP_001941106.1 or HMPREF1404_RS09080. Rhea 16856; KEGG R01083; MetaNetX MNXR95493.
- (S)-2-[5-Amino-1-(5-phospho-D-ribosyl)imidazole-4-carboxamido]succinate ⇌ 5-Amino-1-(5-Phospho-D-ribosyl)imidazole-4-carboxamide + Fumarate in the cytoplasm. adenylosuccinate lyase (EC 4.3.2.2), encoded by WP_001941106.1 or HMPREF1404_RS09080 or HMPREF1404_RS09080 or WP_001941106.1. MetaNetX MNXR95494.
- ATP + Glycine + 5-Phospho-beta-D-ribosylamine → ADP + N1-(5-Phospho-D-ribosyl)glycinamide + H+ + phosphate in the cytoplasm. phosphoribosylglycinamide synthetase (EC 6.3.4.13), encoded by 1159032.3.1013.peg. MetaNetX MNXR69784.
- ATP + 2-(Formamido)-N1-(5-phospho-D-ribosyl)acetamidine → ADP + 5-amino-1-(5-phospho-D-ribosyl)imidazole + 2 H+ + phosphate in the cytoplasm. phosphoribosylaminoimidazole synthase (EC 6.3.3.1), encoded by 1159032.3.82_11.peg. MetaNetX MNXR103157.

Genes: WP_001941106.1, HMPREF1404_RS09080, 1159032.3.1013.peg, 1159032.3.82_11.peg